One subsystem of agita_genomic (mishakula-group/Dechloromonas_agitata_GSM), a genome-scale metabolic model of an organism or community that the file does not name: 54 reactions and 15 genes.

1. (3R)-3-Hydroxybutanoyl-[acyl-carrier-protein] hydro-lyase, EC 4.2.1.59, 4.2.1.58, 4.2.1.60, 4.2.1.61
   (R)-3-Hydroxybutanoyl-[acyl-carrier protein]-c0 -> H2O-c0 + But-2-enoyl-[acyl-carrier protein]-c0  (cytosol)
   Genes: NZ_KI912532_1_2838980_2838549

2. Butyryl-[acyl-carrier protein]:malonyl-CoA C-acyltransferase(decarboxylating, oxoacyl- and enoyl-reducing and thioester-hydrolysing), EC 1.3.1.10, 1.3.1.104, 1.3.1.39
   H+-c0 + NADPH-c0 + But-2-enoyl-[acyl-carrier protein]-c0 -> NADP-c0 + Butyryl-ACP  (cytosol)
   Genes: NZ_KI912532_1_2784610_2785392

3. butyryl-[acyl-carrier protein]:malonyl-[acyl-carrier-protein] C-acyltransferase (decarboxylating), EC 2.3.1.179, 2.3.1.41
   H+-c0 + Butyryl-ACP + Malonyl-acyl-carrierprotein--c0 -> CO2-c0 + 3-Oxohexanoyl-[acp]-c0 + ACP-c0  (cytosol)
   Genes: NZ_KI912532_1_2278586_2280244 or NZ_KI912532_1_2698540_2699496 or NZ_KI912532_1_2701574_2702806 or NZ_KI912532_1_3248902_3250452 or NZ_KI912532_1_615450_613840 or NZ_KI912532_1_937636_936392

4. (3R)-3-Hydroxyhexanoyl-[acyl-carrier-protein]:NADP+ oxidoreductase, EC 1.1.1.100
   NADP-c0 + D-3-Hydroxyhexanoyl-[acp]-c0 <-> H+-c0 + NADPH-c0 + 3-Oxohexanoyl-[acp]-c0  (cytosol)
   Genes: NZ_KI912532_1_1567951_1567211 or NZ_KI912532_1_2278586_2280244 or NZ_KI912532_1_2700445_2701182 or NZ_KI912532_1_3248902_3250452 or NZ_KI912532_1_615450_613840

5. (3R)-3-Hydroxypalmitoyl-[acyl-carrier-protein]:NADP+ oxidoreductase, EC 1.1.1.100
   NADP-c0 + R-3-hydroxypalmitoyl-acyl-carrierprotein--c0 <-> H+-c0 + NADPH-c0 + 3-oxohexadecanoyl-acp-c0  (cytosol)
   Genes: NZ_KI912532_1_1567951_1567211 or NZ_KI912532_1_2278586_2280244 or NZ_KI912532_1_2700445_2701182 or NZ_KI912532_1_3248902_3250452 or NZ_KI912532_1_615450_613840

6. (3R)-3-Hydroxydecanoyl-[acyl-carrier-protein]:NADP+ oxidoreductase, EC 1.1.1.100
   H+-c0 + NADPH-c0 + 3-oxodecanoyl-acp-c0 -> NADP-c0 + (R)-3-Hydroxydecanoyl-[acyl-carrier protein]-c0  (cytosol)
   Genes: NZ_KI912532_1_1567951_1567211 or NZ_KI912532_1_2278586_2280244 or NZ_KI912532_1_2700445_2701182 or NZ_KI912532_1_3248902_3250452 or NZ_KI912532_1_615450_613840

7. (3R)-3-Hydroxybutanoyl-[acyl-carrier-protein] hydro-lyase, EC 2.3.1.86
   (R)-3-Hydroxydecanoyl-[acyl-carrier protein]-c0 <-> H2O-c0 + (2E)-Decenoyl-[acp]-c0  (cytosol)
   Genes: NZ_KI912532_1_2278586_2280244 or NZ_KI912532_1_2838980_2838549 or NZ_KI912532_1_3248902_3250452 or NZ_KI912532_1_615450_613840

8. (3R)-3-Hydroxybutanoyl-[acyl-carrier-protein] hydro-lyase, EC 2.3.1.86
   D-3-Hydroxyhexanoyl-[acp]-c0 <-> H2O-c0 + (2E)-Hexenoyl-[acp]-c0  (cytosol)
   Genes: NZ_KI912532_1_2278586_2280244 or NZ_KI912532_1_2838980_2838549 or NZ_KI912532_1_3248902_3250452 or NZ_KI912532_1_615450_613840

9. (3R)-3-Hydroxypalmitoyl-[acyl-carrier-protein] hydro-lyase, EC 2.3.1.86
   R-3-hydroxypalmitoyl-acyl-carrierprotein--c0 <-> H2O-c0 + (2E)-Hexadecenoyl-[acp]-c0  (cytosol)
   Genes: NZ_KI912532_1_2278586_2280244 or NZ_KI912532_1_2838980_2838549 or NZ_KI912532_1_3248902_3250452 or NZ_KI912532_1_615450_613840

10. (3R)-3-Hydroxypalmitoyl-[acyl-carrier-protein] hydro-lyase, EC 2.3.1.86
   (R)-3-Hydroxytetradecanoyl-[acyl-carrier-protein]-c0 <-> H2O-c0 + (2E)-Tetradecenoyl-[acp]-c0  (cytosol)
   Genes: NZ_KI912532_1_2278586_2280244 or NZ_KI912532_1_2838980_2838549 or NZ_KI912532_1_3248902_3250452 or NZ_KI912532_1_615450_613840

11. Dodecanoyl-[acyl-carrier-protein] hydrolase, EC 3.1.2.21
   H2O-c0 + Dodecanoyl-ACP -> H+-c0 + ACP-c0 + ddca  (cytosol)
   Genes: NZ_KI912532_1_143149_141098 or NZ_KI912532_1_2024829_2026937 or NZ_KI912532_1_224895_222478 or NZ_KI912532_1_2482969_2480840 or NZ_KI912532_1_2550256_2552613

12. (3R)-3-Hydroxybutanoyl-[acyl-carrier protein]:NADP+ oxidoreductase, EC 1.1.1.100
   NADP-c0 + (R)-3-Hydroxybutanoyl-[acyl-carrier protein]-c0 <-> H+-c0 + NADPH-c0 + Acetoacetyl-ACP-c0  (cytosol)
   Genes: NZ_KI912532_1_1567951_1567211 or NZ_KI912532_1_2278586_2280244 or NZ_KI912532_1_2700445_2701182 or NZ_KI912532_1_3248902_3250452 or NZ_KI912532_1_615450_613840

13. (3R)-3-Hydroxydodecanoyl-[acyl-carrier-protein]:NADP+ oxidoreductase, EC 1.1.1.100
   NADP-c0 + D-3-Hydroxydodecanoyl-[acp]-c0 <-> H+-c0 + NADPH-c0 + 3-oxododecanoyl-acp-c0  (cytosol)
   Genes: NZ_KI912532_1_1567951_1567211 or NZ_KI912532_1_2278586_2280244 or NZ_KI912532_1_2700445_2701182 or NZ_KI912532_1_3248902_3250452 or NZ_KI912532_1_615450_613840

14. (3R)-3-Hydroxyoctanoyl-[acyl-carrier-protein]:NADP+ oxidoreductase, EC 1.1.1.100
   NADP-c0 + (R)-3-Hydroxyoctanoyl-[acyl-carrier protein]-c0 <-> H+-c0 + NADPH-c0 + 3-oxooctanoyl-acp-c0  (cytosol)
   Genes: NZ_KI912532_1_1567951_1567211 or NZ_KI912532_1_2278586_2280244 or NZ_KI912532_1_2700445_2701182 or NZ_KI912532_1_3248902_3250452 or NZ_KI912532_1_615450_613840

15. (3R)-3-Hydroxytetradecanoyl-[acyl-carrier-protein]:NADP+ oxidoreductase, EC 1.1.1.100
   NADP-c0 + (R)-3-Hydroxytetradecanoyl-[acyl-carrier-protein]-c0 <-> H+-c0 + NADPH-c0 + 3-oxotetradecanoyl-acp-c0  (cytosol)
   Genes: NZ_KI912532_1_1567951_1567211 or NZ_KI912532_1_2278586_2280244 or NZ_KI912532_1_2700445_2701182 or NZ_KI912532_1_3248902_3250452 or NZ_KI912532_1_615450_613840

16. Octanoyl-[acyl-carrier protein]:malonyl-[acyl-carrier-protein] C-acyltransferase (decarboxylating), EC 2.3.1.179, 2.3.1.41
   H+-c0 + Octanoyl-ACP + Malonyl-acyl-carrierprotein--c0 -> CO2-c0 + 3-oxodecanoyl-acp-c0 + ACP-c0  (cytosol)
   Genes: NZ_KI912532_1_2278586_2280244 or NZ_KI912532_1_2698540_2699496 or NZ_KI912532_1_2701574_2702806 or NZ_KI912532_1_3248902_3250452 or NZ_KI912532_1_615450_613840 or NZ_KI912532_1_937636_936392

17. Tetradecanoyl-[acyl-carrier protein]:malonyl-[acyl-carrier-protein] C-acyltransferase (decarboxylating), EC 2.3.1.179, 2.3.1.41
   H+-c0 + Myristoyl-ACP + Malonyl-acyl-carrierprotein--c0 -> CO2-c0 + 3-oxohexadecanoyl-acp-c0 + ACP-c0  (cytosol)
   Genes: NZ_KI912532_1_2278586_2280244 or NZ_KI912532_1_2698540_2699496 or NZ_KI912532_1_2701574_2702806 or NZ_KI912532_1_3248902_3250452 or NZ_KI912532_1_615450_613840 or NZ_KI912532_1_937636_936392

18. dodecanoyl-[acyl-carrier-protein]:malonyl-[acyl-carrier-protein] C-acyltransferase (decarboxylating), EC 2.3.1.179, 2.3.1.41
   H+-c0 + Dodecanoyl-ACP + Malonyl-acyl-carrierprotein--c0 -> CO2-c0 + 3-oxotetradecanoyl-acp-c0 + ACP-c0  (cytosol)
   Genes: NZ_KI912532_1_2278586_2280244 or NZ_KI912532_1_2698540_2699496 or NZ_KI912532_1_2701574_2702806 or NZ_KI912532_1_3248902_3250452 or NZ_KI912532_1_615450_613840 or NZ_KI912532_1_937636_936392

19. Acyl-[acyl-carrier-protein]:malonyl-[acyl-carrier-protein] C-acyltransferase (decarboxylating), EC 2.3.1.179, 2.3.1.41
   H+-c0 + Malonyl-acyl-carrierprotein--c0 + Acetyl-ACP-c0 -> CO2-c0 + Acetoacetyl-ACP-c0 + ACP-c0  (cytosol)
   Genes: NZ_KI912532_1_2278586_2280244 or NZ_KI912532_1_2698540_2699496 or NZ_KI912532_1_2701574_2702806 or NZ_KI912532_1_3248902_3250452 or NZ_KI912532_1_615450_613840 or NZ_KI912532_1_937636_936392

20. Decanoyl-[acyl-carrier protein]:malonyl-[acyl-carrier-protein] C-acyltransferase (decarboxylating), EC 2.3.1.179, 2.3.1.41
   H+-c0 + Decanoyl-ACP + Malonyl-acyl-carrierprotein--c0 -> CO2-c0 + 3-oxododecanoyl-acp-c0 + ACP-c0  (cytosol)
   Genes: NZ_KI912532_1_2278586_2280244 or NZ_KI912532_1_2698540_2699496 or NZ_KI912532_1_2701574_2702806 or NZ_KI912532_1_3248902_3250452 or NZ_KI912532_1_615450_613840 or NZ_KI912532_1_937636_936392

21. hexanoyl-[acyl-carrier protein]:malonyl-[acyl-carrier-protein] C-acyltransferase (decarboxylating), EC 2.3.1.179, 2.3.1.41
   H+-c0 + Hexanoyl-ACP + Malonyl-acyl-carrierprotein--c0 -> CO2-c0 + 3-oxooctanoyl-acp-c0 + ACP-c0  (cytosol)
   Genes: NZ_KI912532_1_2278586_2280244 or NZ_KI912532_1_2698540_2699496 or NZ_KI912532_1_2701574_2702806 or NZ_KI912532_1_3248902_3250452 or NZ_KI912532_1_615450_613840 or NZ_KI912532_1_937636_936392

22. Octanoyl-[acyl-carrier protein]:malonyl-CoA C-acyltransferase(decarboxylating, oxoacyl- and enoyl-reducing and thioester-hydrolysing), EC 2.3.1.85, 2.3.1.86
   H+-c0 + NADPH-c0 + (2E)-Octenoyl-[acp]-c0 -> NADP-c0 + Octanoyl-ACP  (cytosol)
   Genes: NZ_KI912532_1_2278586_2280244 or NZ_KI912532_1_2784610_2785392 or NZ_KI912532_1_3248902_3250452 or NZ_KI912532_1_615450_613840

23. fatty-acyl-ACP hydrolase, EC 3.1.2.14
   H2O-c0 + Octanoyl-ACP -> H+-c0 + ACP-c0 + octanoate-c0  (cytosol)

24. Dodecanoyl-[acyl-carrier protein]: malonyl-CoA C-acyltransferase(decarboxylating, oxoacyl- and enoyl-reducing and thioester-hydrolysing), EC 2.3.1.85, 2.3.1.86
   H+-c0 + NADPH-c0 + (2E)-Dodecenoyl-[acp]-c0 -> NADP-c0 + Dodecanoyl-ACP  (cytosol)
   Genes: NZ_KI912532_1_2278586_2280244 or NZ_KI912532_1_2784610_2785392 or NZ_KI912532_1_3248902_3250452 or NZ_KI912532_1_615450_613840

25. Tetradecanoyl-[acyl-carrier protein]:malonyl-CoA C-acyltransferase(decarboxylating, oxoacyl- and enoyl-reducing and thioester-hydrolysing), EC 2.3.1.85, 2.3.1.86
   NADP-c0 + Myristoyl-ACP -> H+-c0 + NADPH-c0 + (2E)-Tetradecenoyl-[acp]-c0  (cytosol)
   Genes: NZ_KI912532_1_2278586_2280244 or NZ_KI912532_1_2784610_2785392 or NZ_KI912532_1_3248902_3250452 or NZ_KI912532_1_615450_613840 Closed in the default model.

26. Decanoyl-[acyl-carrier protein]:malonyl-CoA C-acyltransferase(decarboxylating, oxoacyl- and enoyl-reducing and thioester-hydrolysing), EC 2.3.1.85, 2.3.1.86
   H+-c0 + NADPH-c0 + (2E)-Decenoyl-[acp]-c0 -> NADP-c0 + Decanoyl-ACP  (cytosol)
   Genes: NZ_KI912532_1_2278586_2280244 or NZ_KI912532_1_2784610_2785392 or NZ_KI912532_1_3248902_3250452 or NZ_KI912532_1_615450_613840

27. fatty-acyl-ACP hydrolase, EC 3.1.2.14
   H2O-c0 + Decanoyl-ACP -> H+-c0 + ACP-c0 + Decanoate  (cytosol)

28. Hexanoyl-[acyl-carrier protein]:oxoacyl- and enoyl-reducing and thioester-hydrolysing), EC 2.3.1.85, 2.3.1.86
   H+-c0 + NADPH-c0 + (2E)-Hexenoyl-[acp]-c0 -> NADP-c0 + Hexanoyl-ACP  (cytosol)
   Genes: NZ_KI912532_1_2278586_2280244 or NZ_KI912532_1_2784610_2785392 or NZ_KI912532_1_3248902_3250452 or NZ_KI912532_1_615450_613840

29. 3-oxoacyl-[acyl-carrier-protein] reductase (n-C12:1), EC 1.1.1.100
   H+-c0 + NADPH-c0 + 3-oxo-cis-dodec-5-enoyl-[acyl-carrier protein]-c0 <-> NADP-c0 + (R)-3-hydroxy-cis-dodec-5-enoyl-[acyl-carrier protein]-c0  (cytosol)
   Genes: NZ_KI912532_1_1567951_1567211 or NZ_KI912532_1_2700445_2701182

30. 3-hydroxyacyl-[acyl-carrier-protein] dehydratase (n-C12:1), EC 4.2.1.59, 4.2.1.58, 4.2.1.60, 4.2.1.61
   (R)-3-hydroxy-cis-dodec-5-enoyl-[acyl-carrier protein]-c0 -> H2O-c0 + trans-3-cis-5-dodecenoyl-[acyl-carrier protein]-c0  (cytosol)
   Genes: NZ_KI912532_1_2838980_2838549

31. (3R)-3-Hydroxypalmitoyl-[acyl-carrier protein] hydro-lyase, EC 4.2.1.59, 4.2.1.58, 4.2.1.60, 4.2.1.61
   R-3-hydroxypalmitoyl-acyl-carrierprotein--c0 <-> H2O-c0 + 2-Hexadecenoyl-[acyl-carrier protein]  (cytosol)
   Genes: NZ_KI912532_1_2838980_2838549

32. 3-hydroxyacyl-[acyl-carrier-protein] dehydratase (n-C4:0), EC 4.2.1.59, 4.2.1.58, 4.2.1.60, 4.2.1.61
   (R)-3-Hydroxyacyl-[acyl-carrier protein]-c0 <-> H2O-c0 + But-2-enoyl-[acyl-carrier protein]-c0  (cytosol)
   Genes: NZ_KI912532_1_2838980_2838549

33. fatty-acyl-ACP hydrolase, EC 3.1.2.14
   H2O-c0 + Myristoyl-ACP -> H+-c0 + ACP-c0 + Myristic acid  (cytosol)

34. 3-oxoacyl-[acyl-carrier-protein] reductase (n-C14:1), EC 1.1.1.100
   H+-c0 + NADPH-c0 + 3-oxo-cis-myristol-7-eoyl-[acyl-carrier protein]-c0 <-> NADP-c0 + (R)-3-hydroxy-cis-myristol-7-eoyl-[acyl-carrier protein]-c0  (cytosol)
   Genes: NZ_KI912532_1_1567951_1567211 or NZ_KI912532_1_2700445_2701182

35. 3-hydroxyacyl-[acyl-carrier-protein] dehydratase (n-C14:1), EC 4.2.1.59, 4.2.1.58, 4.2.1.60, 4.2.1.61
   (R)-3-hydroxy-cis-myristol-7-eoyl-[acyl-carrier protein]-c0 -> H2O-c0 + trans-3-cis-7-myristoleoyl-[acyl-carrier protein]-c0  (cytosol)
   Genes: NZ_KI912532_1_2838980_2838549

36. fatty-acyl-ACP hydrolase, EC 3.1.2.14
   H2O-c0 + Octadecanoyl-ACP -> H+-c0 + ACP-c0 + ocdca-c0  (cytosol)

37. 3-oxoacyl-[acyl-carrier-protein] reductase (n-C16:1), EC 1.1.1.100
   H+-c0 + NADPH-c0 + 3-oxo-cis-palm-9-eoyl-[acyl-carrier protein]-c0 <-> NADP-c0 + (R)-3-hydroxy-cis-palm-9-eoyl-[acyl-carrier protein]-c0  (cytosol)
   Genes: NZ_KI912532_1_1567951_1567211 or NZ_KI912532_1_2700445_2701182

38. 3-hydroxyacyl-[acyl-carrier-protein] dehydratase (n-C16:1), EC 4.2.1.59, 4.2.1.58, 4.2.1.60, 4.2.1.61
   (R)-3-hydroxy-cis-palm-9-eoyl-[acyl-carrier protein]-c0 -> H2O-c0 + trans-3-cis-9-palmitoleoyl-[acyl-carrier protein]-c0  (cytosol)
   Genes: NZ_KI912532_1_2838980_2838549

39. RXN-9548, EC 3.1.2.14
   H2O-c0 + Stearoyl-[acyl-carrier protein] -> H+-c0 + ACP-c0 + ocdca-c0  (cytosol)

40. 3-oxoacyl-[acyl-carrier-protein] reductase (n-C18:0), EC 1.1.1.100
   H+-c0 + NADPH-c0 + 3-Oxooctadecanoyl-[acyl-carrier protein]-c0 <-> NADP-c0 + R-3-Hydroxyoctadecanoyl-acyl-carrierprotein--c0  (cytosol)
   Genes: NZ_KI912532_1_1567951_1567211 or NZ_KI912532_1_2700445_2701182

41. 3-oxoacyl-[acyl-carrier-protein] reductase (n-C18:1), EC 1.1.1.100
   H+-c0 + NADPH-c0 + 3-oxo-cis-vacc-11-enoyl-[acyl-carrier protein]-c0 <-> NADP-c0 + (R)-3-hydroxy-cis-vacc-11-enoyl-[acyl-carrier protein]-c0  (cytosol)
   Genes: NZ_KI912532_1_1567951_1567211 or NZ_KI912532_1_2700445_2701182

42. 3-hydroxyacyl-[acyl-carrier-protein] dehydratase (n-C18:1), EC 4.2.1.59, 4.2.1.58, 4.2.1.60, 4.2.1.61
   (R)-3-hydroxy-cis-vacc-11-enoyl-[acyl-carrier protein]-c0 -> H2O-c0 + trans-3-cis-11-vacceoyl-[acyl-carrier protein]-c0  (cytosol)
   Genes: NZ_KI912532_1_2838980_2838549

43. enoyl-[acyl-carrier-protein] reductase (NADPH) (n-C18:1), EC 1.3.1.10, 1.3.1.104, 1.3.1.39
   H+-c0 + NADPH-c0 + trans-3-cis-11-vacceoyl-[acyl-carrier protein]-c0 <-> NADP-c0 + Octadecenoyl-ACP  (cytosol)
   Genes: NZ_KI912532_1_2784610_2785392

44. enoyl-[acyl-carrier-protein] reductase (NADPH) (n-C12:1), EC 1.3.1.10, 1.3.1.104, 1.3.1.39
   H+-c0 + NADPH-c0 + trans-3-cis-5-dodecenoyl-[acyl-carrier protein]-c0 <-> NADP-c0 + cis-dodec-5-enoyl-[acyl-carrier protein]  (cytosol)
   Genes: NZ_KI912532_1_2784610_2785392

45. 3-oxoacyl-[acyl-carrier-protein] synthase (n-C14:1), EC 2.3.1.179, 2.3.1.41
   H+-c0 + Malonyl-acyl-carrierprotein--c0 + cis-dodec-5-enoyl-[acyl-carrier protein] -> CO2-c0 + ACP-c0 + 3-oxo-cis-myristol-7-eoyl-[acyl-carrier protein]-c0  (cytosol)
   Genes: NZ_KI912532_1_2701574_2702806 or NZ_KI912532_1_937636_936392

46. enoyl-[acyl-carrier-protein] reductase (NADPH) (n-C14:1), EC 1.3.1.10, 1.3.1.104, 1.3.1.39
   H+-c0 + NADPH-c0 + trans-3-cis-7-myristoleoyl-[acyl-carrier protein]-c0 <-> NADP-c0 + Tetradecenoyl-ACP  (cytosol)
   Genes: NZ_KI912532_1_2784610_2785392

47. 3-oxoacyl-[acyl-carrier-protein] synthase (n-C16:1), EC 2.3.1.179, 2.3.1.41
   H+-c0 + Malonyl-acyl-carrierprotein--c0 + Tetradecenoyl-ACP -> CO2-c0 + ACP-c0 + 3-oxo-cis-palm-9-eoyl-[acyl-carrier protein]-c0  (cytosol)
   Genes: NZ_KI912532_1_2701574_2702806 or NZ_KI912532_1_937636_936392

48. trans hexadecenoyl-[acp] reductase (NADPH, B-specific), EC 1.3.1.10, 1.3.1.104, 1.3.1.39
   H+-c0 + NADPH-c0 + (2E)-Hexadecenoyl-[acp]-c0 <-> NADP-c0 + Palmitoyl-ACP  (cytosol)
   Genes: NZ_KI912532_1_2784610_2785392

49. 3-oxoacyl-[acyl-carrier-protein] synthase (n-C18:0), EC 2.3.1.179, 2.3.1.41
   H+-c0 + Malonyl-acyl-carrierprotein--c0 + Palmitoyl-ACP -> CO2-c0 + ACP-c0 + 3-Oxooctadecanoyl-[acyl-carrier protein]-c0  (cytosol)
   Genes: NZ_KI912532_1_2701574_2702806 or NZ_KI912532_1_937636_936392

50. enoyl-[acyl-carrier-protein] reductase (NADPH) (n-C16:1), EC 1.3.1.10, 1.3.1.104, 1.3.1.39
   H+-c0 + NADPH-c0 + trans-3-cis-9-palmitoleoyl-[acyl-carrier protein]-c0 <-> NADP-c0 + Hexadecenoyl-ACP  (cytosol)
   Genes: NZ_KI912532_1_2784610_2785392

51. 3-oxoacyl-[acyl-carrier-protein] synthase (n-C18:1), EC 2.3.1.179, 2.3.1.41
   H+-c0 + Malonyl-acyl-carrierprotein--c0 + Hexadecenoyl-ACP -> CO2-c0 + ACP-c0 + 3-oxo-cis-vacc-11-enoyl-[acyl-carrier protein]-c0  (cytosol)
   Genes: NZ_KI912532_1_2701574_2702806 or NZ_KI912532_1_937636_936392

52. 3-oxoacyl-[acyl-carrier-protein] synthase (n-C12:1), EC 2.3.1.179, 2.3.1.41
   H+-c0 + Malonyl-acyl-carrierprotein--c0 + cis-dec-3-enoyl-[acyl-carrier protein] -> CO2-c0 + ACP-c0 + 3-oxo-cis-dodec-5-enoyl-[acyl-carrier protein]-c0  (cytosol)
   Genes: NZ_KI912532_1_2701574_2702806 or NZ_KI912532_1_937636_936392

53. MALONYL-ACPDECARBOX-RXN, EC 2.3.1.179, 2.3.1.41
   H+-c0 + Malonyl-acyl-carrierprotein--c0 -> CO2-c0 + Acetyl-ACP-c0  (cytosol)
   Genes: NZ_KI912532_1_2701574_2702806 or NZ_KI912532_1_937636_936392

54. (3R)-3-Hydroxybutanoyl-[acyl-carrier-protein] hydro-lyase, EC 2.3.1.86
   (R)-3-Hydroxyoctanoyl-[acyl-carrier protein]-c0 -> H2O-c0 + (2E)-Octenoyl-[acp]-c0  (cytosol)
   Genes: NZ_KI912532_1_2278586_2280244 or NZ_KI912532_1_2838980_2838549 or NZ_KI912532_1_3248902_3250452 or NZ_KI912532_1_615450_613840

Genes: NZ_KI912532_1_2838980_2838549, NZ_KI912532_1_2278586_2280244, NZ_KI912532_1_3248902_3250452, NZ_KI912532_1_615450_613840, NZ_KI912532_1_1567951_1567211, NZ_KI912532_1_2700445_2701182, NZ_KI912532_1_2698540_2699496, NZ_KI912532_1_2701574_2702806, NZ_KI912532_1_937636_936392, NZ_KI912532_1_2784610_2785392, NZ_KI912532_1_143149_141098, NZ_KI912532_1_2024829_2026937, NZ_KI912532_1_224895_222478, NZ_KI912532_1_2482969_2480840, NZ_KI912532_1_2550256_2552613

Subsystem: tetradecanoate biosynthesis (mitochondria)